A KEGG organism pathway
Organism: Kaistella antarctica (Prokaryotes > Bacteria > Bacteroidota > Kaistella)
Projected from a reference pathway through KEGG orthologs, so not all of it need apply to this organism.
Only part of this genome's gene assignments is listed here. (part 3 of 5)

Reaction sequence 42 (genes listed for only part of it):
(1) L-Glutamate <=> L-Glutamyl-tRNA(Glu). tRNA(Glu) + L-Glutamate + ATP <=> L-Glutamyl-tRNA(Glu) + Diphosphate + AMP (R05578, EC 6.1.1.17). Catalysed by glutamyl-tRNA synthetase: gltX (NCTC13489_02687).
(2) L-Glutamyl-tRNA(Glu) <=> (S)-4-Amino-5-oxopentanoate. L-Glutamyl-tRNA(Glu) + NADPH + H+ <=> (S)-4-Amino-5-oxopentanoate + tRNA(Glu) + NADP+ (R04109, EC 1.2.1.70). Catalysed by glutamyl-tRNA reductase: hemA (NCTC13489_02117).
(3) (S)-4-Amino-5-oxopentanoate <=> 5-Aminolevulinate. 5-Aminolevulinate <=> (S)-4-Amino-5-oxopentanoate (R02272, EC 5.4.3.8). Catalysed by glutamate-1-semialdehyde 2,1-aminomutase: hemL (NCTC13489_02742).
(4) 5-Aminolevulinate <=> Porphobilinogen. 2 5-Aminolevulinate <=> Porphobilinogen + 2 H2O (R00036, EC 4.2.1.24). Catalysed by porphobilinogen synthase: hemB (NCTC13489_02858).
(5) Porphobilinogen <=> Hydroxymethylbilane. 4 Porphobilinogen + H2O <=> Hydroxymethylbilane + 4 Ammonia (R00084, EC 2.5.1.61). Catalysed by hydroxymethylbilane synthase: hemC (NCTC13489_02116).
(6) Hydroxymethylbilane <=> Uroporphyrinogen III. Reaction R03165.
(7) Uroporphyrinogen III <=> Coproporphyrinogen III. Uroporphyrinogen III <=> Coproporphyrinogen III + 4 CO2 (R03197, EC 4.1.1.37). Catalysed by uroporphyrinogen decarboxylase: hemE (NCTC13489_02114).
(8) Coproporphyrinogen III <=> Protoporphyrinogen IX. Coproporphyrinogen III + 2 S-Adenosyl-L-methionine <=> Protoporphyrinogen IX + 2 CO2 + 2 L-Methionine + 2 5'-Deoxyadenosine (R06895, EC 1.3.98.3). Catalysed by oxygen-independent coproporphyrinogen III oxidase: hemN_1 (NCTC13489_00147).
(9) Protoporphyrinogen IX <=> Protoporphyrin. Reaction R03222 or R09489 or R12605.
(10) Protoporphyrin <=> Heme. Protoporphyrin + Fe2+ <=> Heme + 2 H+ (R00310, EC 4.98.1.1). Catalysed by protoporphyrin/coproporphyrin ferrochelatase: hemH (NCTC13489_01617).

Reaction sequence 43 (genes listed for only part of it):
(1) Malonyl-[acyl-carrier protein] <=> Malonyl-[acp] methyl ester. Reaction R09543.
(2) Malonyl-[acp] methyl ester <=> 3-Ketoglutaryl-[acp] methyl ester. Malonyl-[acp] methyl ester + Malonyl-[acyl-carrier protein] <=> 3-Ketoglutaryl-[acp] methyl ester + CO2 + Acyl-carrier protein (R10115, EC 2.3.1.179, 2.3.1.41). Catalysed by 3-oxoacyl-[acyl-carrier-protein] synthase I: fabB; 3-oxoacyl-[acyl-carrier-protein] synthase II: fabF.
(3) 3-Ketoglutaryl-[acp] methyl ester <=> 3-Hydroxyglutaryl-[acp] methyl ester. 3-Ketoglutaryl-[acp] methyl ester + NADPH + H+ <=> 3-Hydroxyglutaryl-[acp] methyl ester + NADP+ (R10116, EC 1.1.1.100). Catalysed by 3-oxoacyl-[acyl-carrier protein] reductase: fabG1, fabG_2, fabG_3.
(4) 3-Hydroxyglutaryl-[acp] methyl ester <=> Enoylglutaryl-[acp] methyl ester. 3-Hydroxyglutaryl-[acp] methyl ester <=> Enoylglutaryl-[acp] methyl ester + H2O (R10117, EC 4.2.1.59). Catalysed by 3-hydroxyacyl-[acyl-carrier-protein] dehydratase: fabZ.
(5) Enoylglutaryl-[acp] methyl ester <=> Glutaryl-[acp] methyl ester. Enoylglutaryl-[acp] methyl ester + NADPH + H+ <=> Glutaryl-[acp] methyl ester + NADP+ (R10118, EC 1.3.1.10). Catalysed by enoyl-[acyl-carrier protein] reductase I: fabI.
(6) Glutaryl-[acp] methyl ester <=> 3-Ketopimeloyl-[acp] methyl ester. Glutaryl-[acp] methyl ester + Malonyl-[acyl-carrier protein] <=> 3-Ketopimeloyl-[acp] methyl ester + CO2 + Acyl-carrier protein (R10119, EC 2.3.1.179, 2.3.1.41). Catalysed by 3-oxoacyl-[acyl-carrier-protein] synthase I: fabB; 3-oxoacyl-[acyl-carrier-protein] synthase II: fabF.
(7) 3-Ketopimeloyl-[acp] methyl ester <=> 3-Hydroxypimeloyl-[acp] methyl ester. 3-Ketopimeloyl-[acp] methyl ester + NADPH + H+ <=> 3-Hydroxypimeloyl-[acp] methyl ester + NADP+ (R10120, EC 1.1.1.100). Catalysed by 3-oxoacyl-[acyl-carrier protein] reductase: fabG1, fabG_2, fabG_3.
(8) 3-Hydroxypimeloyl-[acp] methyl ester <=> Enoylpimeloyl-[acp] methyl ester. 3-Hydroxypimeloyl-[acp] methyl ester <=> Enoylpimeloyl-[acp] methyl ester + H2O (R10121, EC 4.2.1.59). Catalysed by 3-hydroxyacyl-[acyl-carrier-protein] dehydratase: fabZ.
(9) Enoylpimeloyl-[acp] methyl ester <=> Pimeloyl-[acyl-carrier protein] methyl ester. Enoylpimeloyl-[acp] methyl ester + NADPH + H+ <=> Pimeloyl-[acyl-carrier protein] methyl ester + NADP+ (R10122, EC 1.3.1.10). Catalysed by enoyl-[acyl-carrier protein] reductase I: fabI.
(10) Pimeloyl-[acyl-carrier protein] methyl ester <=> Pimeloyl-[acyl-carrier protein]. Reaction R09725.

Reaction sequence 44 (genes listed for only part of it):
(1) L-Aspartate <=> 4-Phospho-L-aspartate. Reaction R00480 (thrA_2, thrA_1), as in step 1 of reaction sequence 39.
(2) 4-Phospho-L-aspartate <=> L-Aspartate 4-semialdehyde. Reaction R02291 (asd), as in step 2 of reaction sequence 39.
(3) L-Aspartate 4-semialdehyde <=> L-Homoserine. L-Homoserine + NAD+ <=> L-Aspartate 4-semialdehyde + NADH + H+ (R01773, EC 1.1.1.3). Catalysed by bifunctional aspartokinase / homoserine dehydrogenase 1: thrA_1. Alternatively: L-Homoserine + NADP+ <=> L-Aspartate 4-semialdehyde + NADPH + H+ (R01775, EC 1.1.1.3). Catalysed by bifunctional aspartokinase / homoserine dehydrogenase 1: thrA_1.
(4) L-Homoserine <=> O-Succinyl-L-homoserine. Succinyl-CoA + L-Homoserine <=> CoA + O-Succinyl-L-homoserine (R01777, EC 2.3.1.46). Catalysed by homoserine O-acetyltransferase/O-succinyltransferase: metX (NCTC13489_01715).
(5) O-Succinyl-L-homoserine <=> L-Cystathionine. Reaction R03260.
(6) From the product of step 3: L-Homoserine <=> O-Phospho-L-homoserine. Reaction R01771.
(7) O-Phospho-L-homoserine <=> L-Cystathionine. Reaction R13363.
(8) L-Cystathionine <=> L-Homocysteine. Reaction R01286.
(9) L-Homocysteine <=> L-Methionine. 5-Methyltetrahydrofolate + L-Homocysteine <=> Tetrahydrofolate + L-Methionine (R00946, EC 2.1.1.13). Catalysed by 5-methyltetrahydrofolate--homocysteine methyltransferase: metH_1 (NCTC13489_01711), metH_2 (NCTC13489_01713).

Reaction sequence 45 (genes listed for only part of it):
(1) GTP <=> Formamidopyrimidine nucleoside triphosphate. Reaction R00428 (folE), as in step 1 of reaction sequence 37.
(2) Formamidopyrimidine nucleoside triphosphate <=> 2,5-Diaminopyrimidine nucleoside triphosphate. Reaction R05046 (folE), as in step 2 of reaction sequence 37.
(3) 2,5-Diaminopyrimidine nucleoside triphosphate <=> 2,5-Diamino-6-(5'-triphosphoryl-3',4'-trihydroxy-2'-oxopentyl)-amino-4-oxopyrimidine. Reaction R05048 (folE), as in step 3 of reaction sequence 37.
(4) 2,5-Diamino-6-(5'-triphosphoryl-3',4'-trihydroxy-2'-oxopentyl)-amino-4-oxopyrimidine <=> 7,8-Dihydroneopterin 3'-triphosphate. Reaction R04639 (folE), as in step 4 of reaction sequence 37.
(5) 7,8-Dihydroneopterin 3'-triphosphate <=> 6-Carboxy-5,6,7,8-tetrahydropterin. 7,8-Dihydroneopterin 3'-triphosphate + H2O <=> 6-Carboxy-5,6,7,8-tetrahydropterin + Acetaldehyde + Triphosphate (R09959, EC 4.1.2.50). Catalysed by 6-pyruvoyltetrahydropterin/6-carboxytetrahydropterin synthase: NCTC13489_01192.
(6) 6-Carboxy-5,6,7,8-tetrahydropterin <=> 7-Carboxy-7-carbaguanine. 6-Carboxy-5,6,7,8-tetrahydropterin <=> 7-Carboxy-7-carbaguanine + Ammonia (R10002, EC 4.3.99.3). Catalysed by 7-carboxy-7-deazaguanine synthase: queE (NCTC13489_02346).
(7) 7-Carboxy-7-carbaguanine <=> 7-Cyano-7-carbaguanine. Reaction R09978.
(8) 7-Cyano-7-carbaguanine <=> 7-Aminomethyl-7-carbaguanine. Reaction R07605.

Reaction sequence 46 (genes listed for only part of it):
(1) Oxaloacetate + Propanoyl-CoA <=> 2-Methylcitrate. Reaction R00931.
(2) 2-Methylcitrate <=> 2-Methyl-trans-aconitate. Reaction R11263.
(3) 2-Methyl-trans-aconitate <=> (Z)-But-2-ene-1,2,3-tricarboxylate. Reaction R11264.
(4) (Z)-But-2-ene-1,2,3-tricarboxylate <=> (2S,3R)-3-Hydroxybutane-1,2,3-tricarboxylate. (2S,3R)-3-Hydroxybutane-1,2,3-tricarboxylate <=> (Z)-But-2-ene-1,2,3-tricarboxylate + H2O (R04425, EC 4.2.1.99). Catalysed by aconitate hydratase A / 2-methylisocitrate dehydratase: acn.
(5) (2S,3R)-3-Hydroxybutane-1,2,3-tricarboxylate <=> Succinate. (2S,3R)-3-Hydroxybutane-1,2,3-tricarboxylate <=> Pyruvate + Succinate (R00409, EC 4.1.3.30). Catalysed by isocitrate/methylisocitrate lyase: aceA.
(6) Succinate <=> Fumarate. Reaction R02164 (frdA_1, frdA_2, frdB_1, frdB_2), as in step 5 of reaction sequence 9.
(7) Fumarate <=> (S)-Malate. Reaction R01082 (fumA, fumC), as in step 6 of reaction sequence 9.
(8) (S)-Malate <=> Oxaloacetate. Reaction R00342 (mdh), as in step 7 of reaction sequence 9. Alternatively: Reaction R00361 (mqo), as in step 7 of reaction sequence 9.

Reaction sequence 47 (genes listed for only part of it):
(1) Phosphoenolpyruvate + D-Erythrose 4-phosphate <=> 2-Dehydro-3-deoxy-D-arabino-heptonate 7-phosphate. Reaction R01826.
(2) 2-Dehydro-3-deoxy-D-arabino-heptonate 7-phosphate <=> 3-Dehydroquinate. 2-Dehydro-3-deoxy-D-arabino-heptonate 7-phosphate <=> 3-Dehydroquinate + Orthophosphate (R03083, EC 4.2.3.4). Catalysed by 3-dehydroquinate synthase: aroB (NCTC13489_00260).
(3) 3-Dehydroquinate <=> 3-Dehydroshikimate. 3-Dehydroquinate <=> 3-Dehydroshikimate + H2O (R03084, EC 4.2.1.10). Catalysed by 3-dehydroquinate dehydratase II: aroQ (NCTC13489_01778).
(4) 3-Dehydroshikimate <=> Shikimate. Reaction R02413.
(5) Shikimate <=> Shikimate 3-phosphate. ATP + Shikimate <=> ADP + Shikimate 3-phosphate (R02412, EC 2.7.1.71). Catalysed by shikimate kinase: aroK (NCTC13489_02916).
(6) Shikimate 3-phosphate <=> 5-O-(1-Carboxyvinyl)-3-phosphoshikimate. Phosphoenolpyruvate + Shikimate 3-phosphate <=> Orthophosphate + 5-O-(1-Carboxyvinyl)-3-phosphoshikimate (R03460, EC 2.5.1.19). Catalysed by 3-phosphoshikimate 1-carboxyvinyltransferase: aroA_2 (NCTC13489_01704).
(7) 5-O-(1-Carboxyvinyl)-3-phosphoshikimate <=> Chorismate. 5-O-(1-Carboxyvinyl)-3-phosphoshikimate <=> Chorismate + Orthophosphate (R01714, EC 4.2.3.5). Catalysed by chorismate synthase: aroC (NCTC13489_01631).

Reaction sequence 48 (genes listed for only part of it):
(1) UDP <=> dUDP. Reaction R02018 (nrdE, nrdE2, nrdB), as in step 7 of reaction sequence 5.
(2) dUDP <=> dUTP. Reaction R02331 (ndk), as in step 8 of reaction sequence 5.
(3) dUTP <=> dUMP. dUTP + H2O <=> dUMP + Diphosphate (R02100, EC 3.6.1.23). Catalysed by dUTP diphosphatase: dut (NCTC13489_02448).
(4) dUMP <=> dTMP. dUMP + 5,10-Methylenetetrahydrofolate <=> Dihydrofolate + dTMP (R02101, EC 2.1.1.45). Catalysed by thymidylate synthase: thyA (NCTC13489_02895).
(5) dTMP <=> dTDP. Reaction R02094.
(6) dTDP <=> dTTP. ATP + dTDP <=> ADP + dTTP (R02093, EC 2.7.4.6). Catalysed by nucleoside-diphosphate kinase: ndk.

Reaction sequence 49 (genes listed for only part of it):
(1) L-Valine <=> 3-Methyl-2-oxobutanoic acid. L-Valine + 2-Oxoglutarate <=> 3-Methyl-2-oxobutanoic acid + L-Glutamate (R01214, EC 2.6.1.42). Catalysed by branched-chain amino acid aminotransferase: ilvK (NCTC13489_00786).
(2) 3-Methyl-2-oxobutanoic acid <=> 2-Dehydropantoate. 5,10-Methylenetetrahydrofolate + 3-Methyl-2-oxobutanoic acid + H2O <=> Tetrahydrofolate + 2-Dehydropantoate (R01226, EC 2.1.2.11). Catalysed by 3-methyl-2-oxobutanoate hydroxymethyltransferase: panB (NCTC13489_02373).
(3) 2-Dehydropantoate <=> (R)-Pantoate. Reaction R02472.
(4) New starting compound: L-Aspartate <=> beta-Alanine. L-Aspartate <=> beta-Alanine + CO2 (R00489, EC 4.1.1.11). Catalysed by aspartate 1-decarboxylase: panD (NCTC13489_01152).
(5) (R)-Pantoate + beta-Alanine <=> Pantothenate. ATP + (R)-Pantoate + beta-Alanine <=> AMP + Diphosphate + Pantothenate (R02473, EC 6.3.2.1). Catalysed by pantoate--beta-alanine ligase: panC (NCTC13489_02763).

Reaction sequence 50 (genes listed for only part of it):
(1) D-Fructose 6-phosphate <=> D-Glucosamine 6-phosphate. L-Glutamine + D-Fructose 6-phosphate <=> L-Glutamate + D-Glucosamine 6-phosphate (R00768, EC 2.6.1.16). Catalysed by glutamine---fructose-6-phosphate transaminase (isomerizing): glmS (NCTC13489_02766).
(2) D-Glucosamine 6-phosphate <=> alpha-D-Glucosamine 1-phosphate. Reaction R02060.
(3) alpha-D-Glucosamine 1-phosphate <=> N-Acetyl-alpha-D-glucosamine 1-phosphate. Reaction R05332.
(4) N-Acetyl-alpha-D-glucosamine 1-phosphate <=> UDP-N-acetyl-alpha-D-glucosamine. Reaction R00416.
(5) UDP-N-acetyl-alpha-D-glucosamine <=> UDP-N-acetyl-3-(1-carboxyvinyl)-D-glucosamine. Phosphoenolpyruvate + UDP-N-acetyl-alpha-D-glucosamine <=> UDP-N-acetyl-3-(1-carboxyvinyl)-D-glucosamine + Orthophosphate (R00660, EC 2.5.1.7). Catalysed by UDP-N-acetylglucosamine 1-carboxyvinyltransferase: murA (NCTC13489_00095).
(6) UDP-N-acetyl-3-(1-carboxyvinyl)-D-glucosamine <=> UDP-N-acetylmuramate. UDP-N-acetylmuramate + NAD+ <=> UDP-N-acetyl-3-(1-carboxyvinyl)-D-glucosamine + NADH + H+ (R03191, EC 1.3.1.98). Catalysed by UDP-N-acetylmuramate dehydrogenase: murB (NCTC13489_02656). Alternatively: UDP-N-acetylmuramate + NADP+ <=> UDP-N-acetyl-3-(1-carboxyvinyl)-D-glucosamine + NADPH + H+ (R03192, EC 1.3.1.98). Catalysed by UDP-N-acetylmuramate dehydrogenase: murB.

Reaction sequence 51:
(1) Chorismate <=> Prephenate (R01715, EC 5.4.99.5). Catalysed by chorismate mutase: aroA_1 (NCTC13489_00795).
(2) Prephenate <=> Phenylpyruvate. Prephenate <=> Phenylpyruvate + H2O + CO2 (R01373, EC 4.2.1.51). Catalysed by prephenate dehydratase: pheA (NCTC13489_02932).
(3) Phenylpyruvate <=> L-Phenylalanine. L-Phenylalanine + 2-Oxoglutarate <=> Phenylpyruvate + L-Glutamate (R00694, EC 2.6.1.1, 2.6.1.9). Catalysed by aspartate aminotransferase: aspC_1 (NCTC13489_00837); histidinol-phosphate aminotransferase: hisC.

Reaction sequence 52:
(1) Chorismate <=> Prephenate. Reaction R01715 (aroA_1), as in step 1 of reaction sequence 51.
(2) Prephenate <=> 3-(4-Hydroxyphenyl)pyruvate. Prephenate + NAD+ <=> 3-(4-Hydroxyphenyl)pyruvate + CO2 + NADH + H+ (R01728, EC 1.3.1.12). Catalysed by prephenate dehydrogenase: tyrC (NCTC13489_00878).
(3) 3-(4-Hydroxyphenyl)pyruvate <=> L-Tyrosine. L-Tyrosine + 2-Oxoglutarate <=> 3-(4-Hydroxyphenyl)pyruvate + L-Glutamate (R00734, EC 2.6.1.1, 2.6.1.9). Catalysed by aspartate aminotransferase: aspC_1; histidinol-phosphate aminotransferase: hisC.

Reaction sequence 53:
(1) Phosphoenolpyruvate <=> Oxaloacetate. Orthophosphate + Oxaloacetate <=> H2O + Phosphoenolpyruvate + CO2 (R00345, EC 4.1.1.31). Catalysed by phosphoenolpyruvate carboxylase: ppc_1 (NCTC13489_00124), ppc_2 (NCTC13489_01396).
(2) Oxaloacetate <=> L-Aspartate. L-Aspartate + 2-Oxoglutarate <=> Oxaloacetate + L-Glutamate (R00355, EC 2.6.1.1). Catalysed by aspartate aminotransferase: aspC_1.
(3) L-Aspartate <=> Oxaloacetate. Reaction R00355 (aspC_1), as in step 2 of reaction sequence 53.
(4) Oxaloacetate <=> Phosphoenolpyruvate. Reaction R00341 (pckA), as in step 1 of reaction sequence 6.

Reaction sequence 54 (genes listed for only part of it):
(1) Nitrate <=> Nitrite. Reaction R00798.
(2) Nitrite <=> Nitric oxide. Nitric oxide + H2O + Ferricytochrome c <=> Nitrite + Ferrocytochrome c + H+ (R00783, EC 1.7.2.1). Catalysed by nitrite reductase (NO-forming): aniA (NCTC13489_02610). Alternatively: Nitric oxide + H2O + Oxidized azurin <=> Nitrite + Reduced azurin + H+ (R00785, EC 1.7.2.1). Catalysed by nitrite reductase (NO-forming): aniA.
(3) Nitric oxide <=> Nitrous oxide. Reaction R00294.
(4) Nitrous oxide <=> Nitrogen. Nitrogen + 2 Ferricytochrome c + H2O <=> Nitrous oxide + 2 Ferrocytochrome c + 2 H+ (R02804, EC 1.7.2.4). Catalysed by nitrous-oxide reductase: nosZ (NCTC13489_02722).

Reaction sequence 55 (genes listed for only part of it):
(1) Acetyl-CoA <=> Acetoacetyl-CoA. 2 Acetyl-CoA <=> CoA + Acetoacetyl-CoA (R00238, EC 2.3.1.16, 2.3.1.9). Catalysed by acetyl-CoA C-acetyltransferase: thlA_2 (NCTC13489_00556); acetyl-CoA acyltransferase: thlA_1 (NCTC13489_00534).
(2) Acetoacetyl-CoA + Acetyl-CoA <=> (S)-3-Hydroxy-3-methylglutaryl-CoA. Reaction R01978.
(3) (S)-3-Hydroxy-3-methylglutaryl-CoA <=> Acetoacetate + Acetyl-CoA. (S)-3-Hydroxy-3-methylglutaryl-CoA <=> Acetyl-CoA + Acetoacetate (R01360, EC 4.1.3.4). Catalysed by hydroxymethylglutaryl-CoA lyase: yngG (NCTC13489_02331).
(4) Acetoacetate <=> (R)-3-Hydroxybutanoate. (R)-3-Hydroxybutanoate + NAD+ <=> Acetoacetate + NADH + H+ (R01361, EC 1.1.1.30). Catalysed by 3-hydroxybutyrate dehydrogenase: bdhA (NCTC13489_00343).
(5) From the product of step 3: Acetoacetate <=> Acetone. Reaction R01366.

Reaction sequence 56 (genes listed for only part of it):
(1) 3-Phospho-D-glycerate <=> 3-Phosphonooxypyruvate. 3-Phospho-D-glycerate + NAD+ <=> 3-Phosphonooxypyruvate + NADH + H+ (R01513, EC 1.1.1.95). Catalysed by D-3-phosphoglycerate dehydrogenase / 2-oxoglutarate reductase: serA_1 (NCTC13489_00449), serA_2 (NCTC13489_02378), serA_3 (NCTC13489_02927).
(2) 3-Phosphonooxypyruvate <=> O-Phospho-L-serine. O-Phospho-L-serine + 2-Oxoglutarate <=> 3-Phosphonooxypyruvate + L-Glutamate (R04173, EC 2.6.1.52). Catalysed by phosphoserine aminotransferase: serC (NCTC13489_00450).
(3) O-Phospho-L-serine <=> L-Serine. Reaction R00582.

Reaction sequence 57 (genes listed for only part of it):
(1) L-Arginine <=> Agmatine. L-Arginine <=> Agmatine + CO2 (R00566, EC 4.1.1.19). Catalysed by arginine decarboxylase: speA (NCTC13489_01734).
(2) Agmatine <=> Putrescine. Agmatine + H2O <=> Putrescine + Urea (R01157, EC 3.5.3.11). Catalysed by agmatinase: pah (NCTC13489_01729).
(3) New starting compound: S-Adenosyl-L-methionine <=> S-Adenosylmethioninamine. Reaction R00178.
(4) S-Adenosylmethioninamine + Putrescine <=> Spermidine. Reaction R01920.

Reaction sequence 58 (genes listed for only part of it):
(1) UDP-N-acetyl-alpha-D-glucosamine <=> UDP-2-acetamido-2,6-dideoxy-beta-L-arabino-hexos-4-ulose. UDP-N-acetyl-alpha-D-glucosamine <=> UDP-2-acetamido-2,6-dideoxy-beta-L-arabino-hexos-4-ulose + H2O (R09697, EC 4.2.1.115). Catalysed by UDP-N-acetylglucosamine 4,6-dehydratase: capD_1 (NCTC13489_01524).
(2) UDP-2-acetamido-2,6-dideoxy-beta-L-arabino-hexos-4-ulose <=> UDP-2-acetamido-2,6-dideoxy-beta-L-lyxo-4-hexulose. Reaction R12553.
(3) UDP-2-acetamido-2,6-dideoxy-beta-L-lyxo-4-hexulose <=> UDP-2-acetamido-2,6-dideoxy-beta-L-talose. Reaction R12552.
(4) UDP-2-acetamido-2,6-dideoxy-beta-L-talose <=> UDP-N-acetyl-beta-L-fucosamine (R10676, EC 5.1.3.28). Catalysed by UDP-N-acetyl-L-fucosamine synthase: mnaA (NCTC13489_01521).

Reaction sequence 59 (genes listed for only part of it):
(1) GMP <=> Guanosine. GMP + H2O <=> Guanosine + Orthophosphate (R01227, EC 3.1.3.5). Catalysed by 5'-nucleotidase: yfkN_1 (NCTC13489_00152), yfkN_2 (NCTC13489_02911); 5'/3'-nucleotidase: surE (NCTC13489_02183).
(2) Guanosine <=> Guanine. Guanosine + Orthophosphate <=> Guanine + alpha-D-Ribose 1-phosphate (R02147, EC 2.4.2.1). Catalysed by purine-nucleoside phosphorylase: punA (NCTC13489_02641); purine-nucleoside phosphorylase: deoD (NCTC13489_02440).
(3) Guanine <=> Xanthine. Reaction R01676.
(4) Xanthine <=> Urate. Reaction R02103 or R02107.

Reaction sequence 60 (genes listed for only part of it):
(1) UDP-N,N'-diacetylbacillosamine <=> 2,4-Diacetamido-2,4,6-trideoxy-D-mannopyranose. Reaction R10187.
(2) 2,4-Diacetamido-2,4,6-trideoxy-D-mannopyranose <=> N,N'-Diacetyllegionaminate. 2,4-Diacetamido-2,4,6-trideoxy-D-mannopyranose + Phosphoenolpyruvate + H2O <=> N,N'-Diacetyllegionaminate + Orthophosphate (R10304, EC 2.5.1.101). Catalysed by N,N'-diacetyllegionaminate synthase: spsE (NCTC13489_01541).
(3) N,N'-Diacetyllegionaminate <=> CMP-N,N'-diacetyllegionaminate. CTP + N,N'-Diacetyllegionaminate <=> CMP-N,N'-diacetyllegionaminate + Diphosphate (R10182, EC 2.7.7.82). Catalysed by CMP-N,N'-diacetyllegionaminic acid synthase: neuA (NCTC13489_01538).

Reaction sequence 61 (genes listed for only part of it):
(1) 1,6-Anhydro-N-acetyl-beta-muramate <=> N-Acetylmuramic acid 6-phosphate. ATP + 1,6-Anhydro-N-acetyl-beta-muramate + H2O <=> ADP + N-Acetylmuramic acid 6-phosphate (R12755, EC 2.7.1.170). Catalysed by anhydro-N-acetylmuramic acid kinase: anmK (NCTC13489_00728).
(2) N-Acetylmuramic acid 6-phosphate <=> N-Acetylmuramate. Reaction R11785.
(3) N-Acetylmuramate <=> N-Acetylmuramic acid alpha-1-phosphate. Reaction R11024.
(4) N-Acetylmuramic acid alpha-1-phosphate <=> UDP-N-acetylmuramate. N-Acetylmuramic acid alpha-1-phosphate + UTP <=> UDP-N-acetylmuramate + Diphosphate (R11025, EC 2.7.7.99). Catalysed by N-acetyl-alpha-D-muramate 1-phosphate uridylyltransferase: rfbF_2 (NCTC13489_01933).

Further reactions:
- (S)-3-Hydroxyhexadecanoyl-CoA <=> 3-Oxopalmitoyl-CoA. (S)-3-Hydroxyhexadecanoyl-CoA + NAD+ <=> 3-Oxopalmitoyl-CoA + NADH + H+ (R04737, EC 1.1.1.35). Catalysed by 3-hydroxyacyl-CoA dehydrogenase: NCTC13489_00536.
- 3-Oxopalmitoyl-CoA <=> Tetradecanoyl-CoA + Acetyl-CoA. Tetradecanoyl-CoA + Acetyl-CoA <=> CoA + 3-Oxopalmitoyl-CoA (R03991, EC 2.3.1.16). Catalysed by acetyl-CoA acyltransferase: thlA_1.
- (S)-3-Hydroxytetradecanoyl-CoA <=> 3-Oxotetradecanoyl-CoA. (S)-3-Hydroxytetradecanoyl-CoA + NAD+ <=> 3-Oxotetradecanoyl-CoA + NADH (R04739, EC 1.1.1.35). Catalysed by 3-hydroxyacyl-CoA dehydrogenase: NCTC13489_00536.
- 3-Oxotetradecanoyl-CoA <=> Lauroyl-CoA + Acetyl-CoA. Lauroyl-CoA + Acetyl-CoA <=> CoA + 3-Oxotetradecanoyl-CoA (R03858, EC 2.3.1.16). Catalysed by acetyl-CoA acyltransferase: thlA_1.
- (S)-3-Hydroxydodecanoyl-CoA <=> 3-Oxododecanoyl-CoA. (S)-3-Hydroxydodecanoyl-CoA + NAD+ <=> 3-Oxododecanoyl-CoA + NADH + H+ (R04741, EC 1.1.1.35). Catalysed by 3-hydroxyacyl-CoA dehydrogenase: NCTC13489_00536.
- 3-Oxododecanoyl-CoA <=> Decanoyl-CoA + Acetyl-CoA. Decanoyl-CoA + Acetyl-CoA <=> CoA + 3-Oxododecanoyl-CoA (R04742, EC 2.3.1.16). Catalysed by acetyl-CoA acyltransferase: thlA_1.
- (S)-Hydroxydecanoyl-CoA <=> 3-Oxodecanoyl-CoA. (S)-Hydroxydecanoyl-CoA + NAD+ <=> 3-Oxodecanoyl-CoA + NADH + H+ (R04743, EC 1.1.1.35). Catalysed by 3-hydroxyacyl-CoA dehydrogenase: NCTC13489_00536.
- 3-Oxodecanoyl-CoA <=> Octanoyl-CoA + Acetyl-CoA. Octanoyl-CoA + Acetyl-CoA <=> CoA + 3-Oxodecanoyl-CoA (R03778, EC 2.3.1.16). Catalysed by acetyl-CoA acyltransferase: thlA_1.
- (S)-3-Hydroxyoctanoyl-CoA <=> 3-Oxooctanoyl-CoA. (S)-3-Hydroxyoctanoyl-CoA + NAD+ <=> 3-Oxooctanoyl-CoA + NADH + H+ (R04745, EC 1.1.1.35). Catalysed by 3-hydroxyacyl-CoA dehydrogenase: NCTC13489_00536.
- 3-Oxooctanoyl-CoA <=> Hexanoyl-CoA + Acetyl-CoA. Hexanoyl-CoA + Acetyl-CoA <=> CoA + 3-Oxooctanoyl-CoA (R04747, EC 2.3.1.16). Catalysed by acetyl-CoA acyltransferase: thlA_1.
- (S)-Hydroxyhexanoyl-CoA <=> 3-Oxohexanoyl-CoA. (S)-Hydroxyhexanoyl-CoA + NAD+ <=> 3-Oxohexanoyl-CoA + NADH + H+ (R04748, EC 1.1.1.35). Catalysed by 3-hydroxyacyl-CoA dehydrogenase: NCTC13489_00536.
- 3-Oxohexanoyl-CoA <=> Butanoyl-CoA + Acetyl-CoA. Acetyl-CoA + Butanoyl-CoA <=> CoA + 3-Oxohexanoyl-CoA (R01177, EC 2.3.1.16, 2.3.1.9). Catalysed by acetyl-CoA C-acetyltransferase: thlA_2; acetyl-CoA acyltransferase: thlA_1.
- Crotonoyl-CoA <=> (S)-3-Hydroxybutanoyl-CoA. (S)-3-Hydroxybutanoyl-CoA <=> Crotonoyl-CoA + H2O (R03026, EC 4.2.1.150). Catalysed by short-chain-enoyl-CoA hydratase: echA8_1 (NCTC13489_02390).
- (S)-3-Hydroxybutanoyl-CoA <=> Acetoacetyl-CoA. (S)-3-Hydroxybutanoyl-CoA + NAD+ <=> Acetoacetyl-CoA + NADH + H+ (R01975, EC 1.1.1.35). Catalysed by 3-hydroxyacyl-CoA dehydrogenase: NCTC13489_00536.
- (R)-Methylmalonyl-CoA <=> Succinyl-CoA (R00833, EC 5.4.99.2). Catalysed by methylmalonyl-CoA mutase: mutB_1 (NCTC13489_00545), mutB_2 (NCTC13489_02278).
- 3-Oxo-OPC8-CoA <=> OPC6-CoA. OPC6-CoA + Acetyl-CoA <=> CoA + 3-Oxo-OPC8-CoA (R07891, EC 2.3.1.16). Catalysed by acetyl-CoA acyltransferase: thlA_1.
- 3-Oxo-OPC6-CoA <=> OPC4-CoA. OPC4-CoA + Acetyl-CoA <=> CoA + 3-Oxo-OPC6-CoA (R07895, EC 2.3.1.16). Catalysed by acetyl-CoA acyltransferase: thlA_1.
- 3-Oxo-OPC4-CoA <=> (+)-7-Isojasmonic acid CoA. (+)-7-Isojasmonic acid CoA + Acetyl-CoA <=> CoA + 3-Oxo-OPC4-CoA (R07899, EC 2.3.1.16). Catalysed by acetyl-CoA acyltransferase: thlA_1.
- (R)-3-Hydroxybutanoyl-CoA <=> Crotonoyl-CoA. (R)-3-Hydroxybutanoyl-CoA <=> Crotonoyl-CoA + H2O (R03027, EC 4.2.1.55). Catalysed by 3-hydroxybutyryl-CoA dehydratase: phaJ (NCTC13489_01890).
- 2-Oxoglutarate <=> L-Glutamate. L-Glutamate + NADP+ + H2O <=> 2-Oxoglutarate + Ammonia + NADPH + H+ (R00248, EC 1.4.1.4). Catalysed by glutamate dehydrogenase (NADP+): gdh (NCTC13489_02106).
- D-Erythrose 4-phosphate + Glycerone phosphate <=> Sedoheptulose 1,7-bisphosphate. Sedoheptulose 1,7-bisphosphate <=> Glycerone phosphate + D-Erythrose 4-phosphate (R01829, EC 4.1.2.13). Catalysed by fructose-bisphosphate aldolase, class II: fbaA.
- Isopentenyl diphosphate <=> Dimethylallyl diphosphate (R01123, EC 5.3.3.2). Catalysed by isopentenyl-diphosphate Delta-isomerase: idi (NCTC13489_02925).
- (S)-3-Methyl-2-oxopentanoic acid <=> L-Isoleucine. L-Isoleucine + 2-Oxoglutarate <=> (S)-3-Methyl-2-oxopentanoic acid + L-Glutamate (R02199, EC 2.6.1.42). Catalysed by branched-chain amino acid aminotransferase: ilvK.
- 5-Oxopentanoate <=> Glutarate. 5-Oxopentanoate + NAD+ + H2O <=> Glutarate + NADH + H+ (R02401, EC 1.2.1.20). Catalysed by succinate-semialdehyde dehydrogenase / glutarate-semialdehyde dehydrogenase: sad (NCTC13489_02751).
- L-2-Aminoadipate 6-semialdehyde <=> L-2-Aminoadipate (R13037). Catalysed by L-aminoadipate-semialdehyde dehydrogenase: gabD (NCTC13489_00430).
- alpha-D-Glucose 6-phosphate <=> beta-D-Glucose 6-phosphate (R02739, EC 5.3.1.9). Catalysed by glucose-6-phosphate isomerase: pgi.
- 2-Phosphoglycolate <=> Glycolate. 2-Phosphoglycolate + H2O <=> Glycolate + Orthophosphate (R01334, EC 3.1.3.18). Catalysed by phosphoglycolate phosphatase: gph (NCTC13489_00507).
- Uridine <=> alpha-D-Ribose 1-phosphate. Uridine + Orthophosphate <=> Uracil + alpha-D-Ribose 1-phosphate (R01876, EC 2.4.2.3). Catalysed by uridine phosphorylase: udp (NCTC13489_01958).
- Thiamin monophosphate <=> Thiamin diphosphate. ATP + Thiamin monophosphate <=> ADP + Thiamin diphosphate (R00617, EC 2.7.4.16). Catalysed by thiamine-monophosphate kinase: thiL (NCTC13489_02040).
- 2-Methoxy-6-all-trans-polyprenyl-1,4-benzoquinol <=> 5-Methoxy-2-methyl-3-(all-trans-polyprenyl)benzene-1,4-diol. S-Adenosyl-L-methionine + 2-Methoxy-6-all-trans-polyprenyl-1,4-benzoquinol <=> S-Adenosyl-L-homocysteine + 5-Methoxy-2-methyl-3-(all-trans-polyprenyl)benzene-1,4-diol (R09737, EC 2.1.1.201). Catalysed by demethylmenaquinone methyltransferase / 2-methoxy-6-polyprenyl-1,4-benzoquinol methylase: ubiE_2.
- Cob(II)yrinate a,c diamide <=> Adenosyl cobyrinate a,c diamide. 2 ATP + 2 Cob(II)yrinate a,c diamide + [Reduced NADPH---hemoprotein reductase] <=> 2 Triphosphate + 2 Adenosyl cobyrinate a,c diamide + [Oxidized NADPH---hemoprotein reductase] (R12184, EC 2.5.1.17). Catalysed by cob(I)alamin adenosyltransferase: yvqK (NCTC13489_01736).
- 2-Hydroxy-6-ketononatrienedioate <=> 2-Hydroxy-2,4-pentadienoate. 2-Hydroxy-6-ketononatrienedioate + H2O <=> 2-Hydroxy-2,4-pentadienoate + Fumarate (R06789, EC 3.7.1.14). Catalysed by 2-hydroxy-6-oxonona-2,4-dienedioate hydrolase: mhpC_1 (NCTC13489_02242).
- Phenylacetyl-CoA <=> 2-(1,2-Epoxy-1,2-dihydrophenyl)acetyl-CoA. Phenylacetyl-CoA + Oxygen + NADPH + H+ <=> 2-(1,2-Epoxy-1,2-dihydrophenyl)acetyl-CoA + H2O + NADP+ (R09838, EC 1.14.13.149). Catalysed by ring-1,2-phenylacetyl-CoA epoxidase subunit PaaA: paaA (NCTC13489_02495); ring-1,2-phenylacetyl-CoA epoxidase subunit PaaC: paaC (NCTC13489_02623); ring-1,2-phenylacetyl-CoA epoxidase subunit PaaE: hmp_1 (NCTC13489_00541), hmp_2 (NCTC13489_02497).
- 2-(1,2-Epoxy-1,2-dihydrophenyl)acetyl-CoA <=> 2-Oxepin-2(3H)-ylideneacetyl-CoA (R09837, EC 5.3.3.18). Catalysed by 2-(1,2-epoxy-1,2-dihydrophenyl)acetyl-CoA isomerase: echA8_2 (NCTC13489_02621).
- 2-Oxepin-2(3H)-ylideneacetyl-CoA <=> 3-Oxo-5,6-dehydrosuberyl-CoA semialdehyde. 2-Oxepin-2(3H)-ylideneacetyl-CoA + H2O <=> 3-Oxo-5,6-dehydrosuberyl-CoA semialdehyde (R09836, EC 3.3.2.12). Catalysed by oxepin-CoA hydrolase / 3-oxo-5,6-dehydrosuberyl-CoA semialdehyde dehydrogenase: boxD (NCTC13489_02567).
- 3-Oxo-5,6-dehydrosuberyl-CoA semialdehyde <=> 3-Oxo-5,6-dehydrosuberyl-CoA. 3-Oxo-5,6-dehydrosuberyl-CoA semialdehyde + NADP+ + H2O <=> 3-Oxo-5,6-dehydrosuberyl-CoA + NADPH + H+ (R09820, EC 1.2.1.91). Catalysed by oxepin-CoA hydrolase / 3-oxo-5,6-dehydrosuberyl-CoA semialdehyde dehydrogenase: boxD.
- 3-Oxo-5,6-dehydrosuberyl-CoA <=> 5-Carboxy-2-pentenoyl-CoA. 3-Oxo-5,6-dehydrosuberyl-CoA + CoA <=> 5-Carboxy-2-pentenoyl-CoA + Acetyl-CoA (R09839, EC 2.3.1.223). Catalysed by 2-(1,2-epoxy-1,2-dihydrophenyl)acetyl-CoA isomerase: echA8_2.
- (3S)-3-Hydroxyadipyl-CoA <=> 3-Oxoadipyl-CoA. (3S)-3-Hydroxyadipyl-CoA + NAD+ <=> 3-Oxoadipyl-CoA + NADH + H+ (R06941, EC 1.1.1.157). Catalysed by 3-hydroxybutyryl-CoA dehydrogenase: fadB2 (NCTC13489_00485), paaH (NCTC13489_02619).
- 3-Oxoadipyl-CoA <=> Succinyl-CoA. Succinyl-CoA + Acetyl-CoA <=> CoA + 3-Oxoadipyl-CoA (R00829, EC 2.3.1.16). Catalysed by acetyl-CoA acyltransferase: thlA_1.
- Coproporphyrin III <=> Fe-coproporphyrin III. Fe-coproporphyrin III + 2 H+ <=> Coproporphyrin III + Fe2+ (R11329, EC 4.99.1.9). Catalysed by protoporphyrin/coproporphyrin ferrochelatase: hemH.
- L-Leucine <=> 4-Methyl-2-oxopentanoate. L-Leucine + 2-Oxoglutarate <=> 4-Methyl-2-oxopentanoate + L-Glutamate (R01090, EC 2.6.1.42). Catalysed by branched-chain amino acid aminotransferase: ilvK.
- 4-Methyl-2-oxopentanoate + Thiamin diphosphate <=> 3-Methyl-1-hydroxybutyl-ThPP + CO2 (R07601, EC 1.2.4.4). Catalysed by 2-oxoisovalerate dehydrogenase E1 component: bfmBAB_1 (NCTC13489_00743).
- 3-Methyl-1-hydroxybutyl-ThPP + Enzyme N6-(lipoyl)lysine <=> [Dihydrolipoyllysine-residue (2-methylpropanoyl)transferase] S-(3-methylbutanoyl)dihydrolipoyllysine + Thiamin diphosphate (R07602, EC 1.2.4.4). Catalysed by 2-oxoisovalerate dehydrogenase E1 component: bfmBAB_1.
- Coenzyme M 7-mercaptoheptanoylthreonine-phosphate heterodisulfide <=> Coenzyme B + Coenzyme M. Coenzyme M 7-mercaptoheptanoylthreonine-phosphate heterodisulfide + Dihydromethanophenazine <=> Coenzyme B + Coenzyme M + Methanophenazine (R04540, EC 1.8.98.1). Catalysed by heterodisulfide reductase subunit D: NCTC13489_02356.
- N-Acetyl-L-glutamate 5-semialdehyde <=> N-Acetylornithine. N-Acetylornithine + 2-Oxoglutarate <=> N-Acetyl-L-glutamate 5-semialdehyde + L-Glutamate (R02283, EC 2.6.1.11). Catalysed by acetylornithine/N-succinyldiaminopimelate aminotransferase: argD.
- Indoleglycerol phosphate <=> Indole. Indoleglycerol phosphate <=> Indole + D-Glyceraldehyde 3-phosphate (R02340, EC 4.2.1.20). Catalysed by tryptophan synthase alpha chain: trpA; tryptophan synthase beta chain: trpB.
- Acetate <=> Acetyl-CoA. ATP + Acetate + CoA <=> AMP + Diphosphate + Acetyl-CoA (R00235, EC 6.2.1.1). Catalysed by acetyl-CoA synthetase: acsA_1 (NCTC13489_00401).
- 5,10-Methylenetetrahydrofolate <=> 5-Methyltetrahydrofolate. 5-Methyltetrahydrofolate + NAD+ <=> 5,10-Methylenetetrahydrofolate + NADH + H+ (R07168, EC 1.5.1.54). Catalysed by methylenetetrahydrofolate reductase (NADH): metF (NCTC13489_01709).
- 2-Oxo-3-hydroxy-4-phosphobutanoate <=> O-Phospho-4-hydroxy-L-threonine. O-Phospho-4-hydroxy-L-threonine + 2-Oxoglutarate <=> 2-Oxo-3-hydroxy-4-phosphobutanoate + L-Glutamate (R05085, EC 2.6.1.52). Catalysed by phosphoserine aminotransferase: serC.
- 3-Amino-2-oxopropyl phosphate <=> Pyridoxine phosphate. 3-Amino-2-oxopropyl phosphate + 1-Deoxy-D-xylulose 5-phosphate <=> Pyridoxine phosphate + Orthophosphate + 2 H2O (R05838, EC 2.6.99.2). Catalysed by pyridoxine 5-phosphate synthase: pdxJ (NCTC13489_02837).

The pathway described above: Metabolic pathways - Kaistella antarctica
KEGG pathway cant01100
